ArabidopsisCoreModel (antoniofranky/COCOA.jl): pyrophosphate recycling
Organism: an organism or community that the file does not name
3 reactions and 9 genes.

1. inorganic PPiase (PPiase_h), EC 3.6.1.1
   H2O + Diphosphate -> 2 Orthophosphate  (chloroplast)
   Genes: PPA6

2. inorganic PPiase (PPIase_c), EC 3.6.1.1
   H2O + Diphosphate -> H+ + 2 Orthophosphate  (cytosol)
   Genes: PPA3 or PPA1 or PPA4 or PPA2

3. PPi-dep.  Phosphofructokinase (PPIF6PK_c), EC 2.7.1.90
   D-Fructose 6-phosphate + Diphosphate <-> H+ + Orthophosphate + D-Fructose 1,6-bisphosphate  (cytosol)
   Genes: PFP-ALPHA1 or PFP-ALPHA2 or PFP-BETA1 or PFP-BETA2